AGORA2 Helicobacter pylori Hp H 21: Folate metabolism
Organism: Helicobacter pylori Hp H 21
25 reactions and 21 genes.
Reactions are grouped by the subsystem they have in other AGORA2 strains.

- chorismate + L-glutamine -> 4-amino-4-deoxychorismate + L-glutamate in the cytoplasm. 4-amino-4-deoxychorismate synthase (EC 2.6.1.85), encoded by 992067.3.1332_21.peg or 992067.3.352_22.peg. MetaNetX MNXR30623.
- 4-amino-4-deoxychorismate -> 4-Aminobenzoate + proton + Pyruvate in the cytoplasm. 4-aminobenzoate synthase (EC 4.1.3.38), encoded by 992067.3.352_22.peg. MetaNetX MNXR467.
- 2-Amino-4-hydroxy-6-hydroxymethyl-7,8-dihydropteridine + 4-Aminobenzoate -> Dihydropteroate + Water in the cytoplasm. dihydropteroate synthase (EC 2.5.1.15), encoded by AYS33_RS06075 or WP_000636070.1 or WP_000570892.1. MetaNetX MNXR1587.
- ATP + Dihydropteroate + L-glutamate -> ADP + 7,8-Dihydrofolate + proton + hydrogenphosphate in the cytoplasm. dihydrofolate synthase (EC 6.3.2.12), encoded by 992067.3.1594_11_19.peg. MetaNetX MNXR32670.
- 7,8-Dihydrofolate + Nicotinamide adenine dinucleotide phosphate <-> Folate + Nicotinamide adenine dinucleotide phosphate - reduced in the cytoplasm. dihydrofolate reductase (EC 1.5.1.3), encoded by AYS33_RS06075. MetaNetX MNXR2269.
- 7,8-Dihydrofolate + proton + Nicotinamide adenine dinucleotide phosphate - reduced <-> Nicotinamide adenine dinucleotide phosphate + 5,6,7,8-Tetrahydrofolate in the cytoplasm. Dihydrofolate Reductase (EC 1.5.1.3), encoded by 992067.3.1278_13.peg. Rhea 15012; KEGG R00939; MetaNetX MNXR97401.
- 5-formyltetrahydrofolate(2-) + L-glutamate <-> proton + N-Formyl-L-glutamate + 5,6,7,8-Tetrahydrofolate in the cytoplasm. 5-Formyltetrahydrofolate:L-glutamate N-formiminotransferase, encoded by AYS33_RS03460 or WP_001223433.1.
- ATP + L-glutamate + 5,6,7,8-Tetrahydrofolate -> ADP + proton + hydrogenphosphate + Tetrahydrofolyl-[Glu](2) in the cytoplasm. TetrahydrofolateL-glutamate gamma-ligase (ADP-forming) (EC 6.3.2.17), encoded by 992067.3.1594_11_19.peg. MetaNetX MNXR82872.
- 5-Formiminotetrahydrofolate + L-glutamate <-> N-Formimidoyl-L-glutamate + proton + 5,6,7,8-Tetrahydrofolate in the cytoplasm. Glutamate formiminotransferase (EC 2.1.2.5) @ Glutamate formyltransferase, encoded by AYS33_RS03460 or WP_001223433.1. MetaNetX MNXR32839.
- 2-Amino-4-hydroxy-6-hydroxymethyl-7,8-dihydropteridine diphosphate + 4-Aminobenzoate -> Dihydropteroate + Diphosphate in the cytoplasm. dihydropteroate synthase (EC 2.5.1.15), encoded by 992067.3.1278_13.peg. MetaNetX MNXR69004.
- 10-Formyltetrahydrofolate + ATP + 4 L-glutamate -> 10-formyltetrahydrofolate-[Glu](5) + ADP + 3 Water + proton + hydrogenphosphate in the cytoplasm. Folylpolyglutamate Synthetase (10Fthf) (EC 6.3.2.17), encoded by AYS33_RS07610 and (WP_000797915.1 or AYS33_RS07610). MetaNetX MNXR81305.
- meso-2,6-Diaminoheptanedioate + Water + Nicotinamide adenine dinucleotide phosphate <-> proton + L-2-Amino-6-oxopimelate + Nicotinamide adenine dinucleotide phosphate - reduced + Ammonium in the cytoplasm. Meso-diaminopimelate D-dehydrogenase (EC 1.4.1.16), encoded by 992067.3.349.peg. MetaNetX MNXR93769.
- 7,8-dihydroneopterin 3-triphosphate(4-) + Water -> Dihydroneopterin monophosphate + proton + Diphosphate in the cytoplasm. Dihydroneopterin triphosphate pyrophosphatase (EC 3.6.1.-), no gene assigned. MetaNetX MNXR1717.
- Dihydroneopterin monophosphate + Water -> Dihydroneopterin + hydrogenphosphate in the cytoplasm. Dihydroneopterin monophosphate dephosphorylase (EC 3.6.1.-), no gene assigned. MetaNetX MNXR1716.
- Dihydroneopterin -> 2-Amino-4-hydroxy-6-hydroxymethyl-7,8-dihydropteridine + glycolaldehyde in the cytoplasm. dihydroneopterin aldolase (EC 4.1.2.25), encoded by 992067.3.1464_7.peg or 992067.3.963_7.peg. MetaNetX MNXR1567.
- 2-Amino-4-hydroxy-6-hydroxymethyl-7,8-dihydropteridine + ATP -> 2-Amino-4-hydroxy-6-hydroxymethyl-7,8-dihydropteridine diphosphate + AMP + proton in the cytoplasm. 2-amino-4-hydroxy-6-hydroxymethyldihydropteridine diphosphokinase (EC 2.7.6.3), encoded by 992067.3.468.peg. MetaNetX MNXR55638.
- 5-formyltetrahydrofolate(2-) + ATP -> ADP + 5,10-Methenyltetrahydrofolate + hydrogenphosphate in the cytoplasm. 5-Formethyltetrahydrofolate Cyclo-Ligase (EC 6.3.3.2), encoded by WP_000816531.1 or AYS33_RS04345. Rhea 10491; KEGG R02301; MetaNetX MNXR99668.
- Water + 5,10-Methenyltetrahydrofolate <-> 10-Formyltetrahydrofolate + proton in the cytoplasm. Methenyltetrahydrofolate Cyclohydrolase (EC 3.5.4.9), encoded by AYS33_RS02795 and AYS33_RS02795. Rhea 23703; KEGG R01655; MetaNetX MNXR101748.
- 10-Formyltetrahydrofolate + Water -> Formate + proton + 5,6,7,8-Tetrahydrofolate in the cytoplasm. formyltetrahydrofolate deformylase (EC 3.5.1.10), encoded by WP_001893834.1 or AYS33_RS07390. MetaNetX MNXR2317.
- 5,10-Methylenetetrahydrofolate + Nicotinamide adenine dinucleotide phosphate <-> 5,10-Methenyltetrahydrofolate + Nicotinamide adenine dinucleotide phosphate - reduced in the cytoplasm. Methylenetetrahydrofolate Dehydrogenase (NADP) (EC 1.5.1.5), encoded by AYS33_RS02795 and AYS33_RS02795. Rhea 22815; KEGG R01220; MetaNetX MNXR101749.
- GTP + Water -> Formamidopyrimidine nucleoside triphosphate in the cytoplasm. GTP 7, 8-8, 9-Dihydrolase (EC 3.5.4.16), encoded by AYS33_RS05190. MetaNetX MNXR2834.
- Formamidopyrimidine nucleoside triphosphate + Water -> 2,5-Diaminopyrimidine nucleoside triphosphate + Formate + proton in the cytoplasm. Formamidopyrimidine Nucleoside Triphosphate 7, 8-8, 9-Dihydrolase (EC 3.5.4.16), encoded by AYS33_RS05190. MetaNetX MNXR85297.
- 2,5-Diaminopyrimidine nucleoside triphosphate -> 2,5-Diamino-6-(5-triphosphoryl-3,4-trihydroxy-2-oxopentyl)- amino-4-oxopyrimidine in the cytoplasm. GTP 7, 8-8, 9-Dihydrolase (EC 3.5.4.16), encoded by AYS33_RS05190. MetaNetX MNXR74388.
- 7,8-dihydroneopterin 3-triphosphate(4-) + Water -> 2,5-Diamino-6-(5-triphosphoryl-3,4-trihydroxy-2-oxopentyl)- amino-4-oxopyrimidine in the cytoplasm. 2-Amino-4-Hydroxy-6- (Erythro-1, 2, 3-Trihydroxypropyl) Dihydropteridine Triphosphate 7, 8-8, 9-Dihydrolase (EC 3.5.4.16), encoded by AYS33_RS05190. MetaNetX MNXR74304.
- 5-Methyltetrahydrofolate + Nicotinamide adenine dinucleotide <-> 2 proton + 5,10-Methylenetetrahydrofolate + Nicotinamide adenine dinucleotide - reduced in the cytoplasm. 5-Methyltetrahydrofolate:NAD+ Oxidoreductase / Ec:1.5.1.20, no gene assigned. MetaNetX MNXR3644.

Genes: AYS33_RS03460, WP_001223433.1, 992067.3.352_22.peg, 992067.3.1332_21.peg, 992067.3.349.peg, AYS33_RS06075, 992067.3.1278_13.peg, 992067.3.1594_11_19.peg, 992067.3.1464_7.peg, 992067.3.963_7.peg, WP_000636070.1, WP_000570892.1, AYS33_RS07610, WP_000797915.1, WP_000816531.1, AYS33_RS04345, WP_001893834.1, AYS33_RS07390, 992067.3.468.peg, AYS33_RS02795, AYS33_RS05190